One subsystem of SRR22360824_bin.10 (ParkinsonLab/Chicken_microbiome), a genome-scale metabolic model of an organism or community that the file does not name: 3 reactions and 1 gene.

- H2O + UDP-N-acetylglucosamine => UDP + N-Acetyl-D-mannosamine in the cytosol. UDP-N-acetyl-D-glucosamine 2-epimerase (EC 5.1.3.14), encoded by k141_143885_4668_3535.
- UDP-N-acetylglucosamine <=> UDP-N-acetyl-D-mannosamine in the cytosol. UDP-N-acetyl-D-glucosamine 2-epimerase (EC 5.1.3.14), encoded by k141_143885_4668_3535.
- H2O + UDP-N-acetyl-D-mannosamine => UDP + N-Acetyl-D-mannosamine in the cytosol. N-acetyl-D-mannosamine N-acetylmannosaminohydrolase (EC 5.1.3.14), encoded by k141_143885_4668_3535.

Subsystem: UDP-N-acetyl-alpha-D-mannosaminouronate biosynthesis